Steroid hormone biosynthesis in Edwardsiella ictaluri (strain 93-146)
Subsystem of Path2Models BMID000000140238, a genome-scale metabolic model of Edwardsiella ictaluri (strain 93-146). It holds 3 reactions and 2 genes.
The model assigns no subsystems; reactions are grouped by the KEGG pathway of their KEGG reaction, so a group may be only a fragment of its pathway. Arrows are two-way because the pipeline did not curate directions.

- H(+) + 5alpha-androstane-3,17-dione + NADPH ⇌ NADP(+) + androsterone in the intracellular. Androsterone:NADP+ oxidoreductase (EC 1.1.1.209, 1.1.1.213, 1.1.1.50), encoded by MetaCyc_GCMY_3512_MONOMER. KEGG R02477.
- H(+) + androstenedione + NADPH ⇌ testosterone + NADP(+) in the intracellular. Testosterone:NADP+ 17-oxidoreductase (EC 1.1.1.239, 1.1.1.51, 1.1.1.62, 1.1.1.63, 1.1.1.64), encoded by MetaCyc_GCMY_2488_MONOMER. KEGG R01838.
- H(+) + NADH(2-) + progesterone ⇌ pregnenolone + NAD(+) in the intracellular. Pregnenolone:NAD+ 3-oxidoreductase (EC 1.1.1.145, 1.1.1.51, 5.3.3.1), encoded by MetaCyc_GCMY_2488_MONOMER. KEGG R02216.

Genes: MetaCyc_GCMY_3512_MONOMER, MetaCyc_GCMY_2488_MONOMER